Transport in an organism or community that the file does not name (part 1 of 2)
Subsystem of SRR9220405.asm1 (Gibbons-Lab/2021_microbiome_course_data), a genome-scale metabolic model of an organism or community that the file does not name. It holds 221 reactions and 250 genes.
The model file names no subsystems; reactions are grouped by the subsystem or pathway that their identifiers have in BiGG, VMH, KEGG or MetaCyc, so a group may be only a fragment of its pathway.

1. 2  hydroxymethyl phenol transport inout via proton symport
   2 Hydroxymethyl phenol [extracellular space] + H+ [extracellular space] <-> 2 Hydroxymethyl phenol [cytosol] + H+ [cytosol]
   MetaNetX MNXR94804

2. 4-hydroxy-L-threonine transport
   4-Hydroxy-L-threonine [extracellular space] <-> 4-Hydroxy-L-threonine [periplasm]
   Genes: k141_176_148 or k141_181_131 or k141_18_86 or k141_191_58
   MetaNetX MNXR95025

3. N-Acetyl-D-glucosamine transport via PEP:Pyr PTS
   N-Acetyl-D-glucosamine [extracellular space] + Phosphoenolpyruvate [cytosol] -> N-Acetyl-D-glucosamine 6-phosphate [cytosol] + Pyruvate [cytosol]
   Genes: k141_110_83 or k141_126_285 or (k141_110_83 and k141_128_66) or (k141_110_83 and k141_128_66 and k141_71_91)
   MetaNetX MNXR95253

4. Galactose transport via PTS
   D-Galactose [extracellular space] + Phosphoenolpyruvate [cytosol] <-> D-Galactose 6-phosphate [cytosol] + Pyruvate [cytosol]
   Genes: k141_110_83 and k141_172_125 and k141_172_126

5. Lactose transport via PEP:Pyr PTS
   Lactose [extracellular space] + Phosphoenolpyruvate [cytosol] <-> Lactose-6-phosphate [cytosol] + Pyruvate [cytosol]
   Genes: k141_172_125 and k141_172_126
   MetaNetX MNXR101001

6. Adenosine transport in via proton symport
   Adenosine [extracellular space] + H+ [extracellular space] -> Adenosine [cytosol] + H+ [cytosol]
   Genes: k141_176_97
   Rhea 29987, 29988; MetaNetX MNXR95461

7. Dipeptide transport via ABC system ala-gln
   Ala-Gln [extracellular space] + ATP [cytosol] + H2O [cytosol] -> ADP [cytosol] + Ala-Gln [cytosol] + H+ [cytosol] + Phosphate [cytosol]
   Genes: k141_172_24

8. Dipeptide transport via ABC system ala-gly
   L-alanylglycine [extracellular space] + ATP [cytosol] + H2O [cytosol] -> ADP [cytosol] + L-alanylglycine [cytosol] + H+ [cytosol] + Phosphate [cytosol]
   Genes: k141_172_24

9. Dipeptide transport via ABC system ala-his
   Ala-His [extracellular space] + ATP [cytosol] + H2O [cytosol] -> ADP [cytosol] + Ala-His [cytosol] + H+ [cytosol] + Phosphate [cytosol]
   Genes: k141_172_24

10. Dipeptide transport via ABC system ala-leu
   Ala-Leu [extracellular space] + ATP [cytosol] + H2O [cytosol] -> ADP [cytosol] + Ala-Leu [cytosol] + H+ [cytosol] + Phosphate [cytosol]
   Genes: k141_172_24

11. Dipeptide transport via ABC system ala-thr
   Ala-L-Thr-L [extracellular space] + ATP [cytosol] + H2O [cytosol] -> ADP [cytosol] + Ala-L-Thr-L [cytosol] + H+ [cytosol] + Phosphate [cytosol]
   Genes: k141_172_24

12. L-alanine transport via ABC system
   L-Alanine [extracellular space] + ATP [cytosol] + H2O [cytosol] -> ADP [cytosol] + L-Alanine [cytosol] + H+ [cytosol] + Phosphate [cytosol]
   Genes: k141_145_118 or k141_172_300 or k141_172_301 or k141_181_5 or (k141_78_100 and k141_78_97 and k141_78_98 and k141_78_99)
   MetaNetX MNXR95703

13. D-Allose transport (transport mechanism unknown - evidence from biolog data)
   D-Allose [extracellular space] <-> D-Allose [cytosol]

14. Arbutin transport via PEPPyr PTS
   Arbutin [extracellular space] + Phosphoenolpyruvate [cytosol] -> Arbutin 6-phosphate [cytosol] + Pyruvate [cytosol]
   Genes: k141_110_83 or (k141_110_83 and k141_126_285)
   Rhea 34943, 34944; MetaNetX MNXR95932

15. L-arabinose transport via proton symport
   L-Arabinose [extracellular space] + H+ [extracellular space] -> L-Arabinose [cytosol] + H+ [cytosol]
   Genes: k141_126_159 or k141_12_2
   MetaNetX MNXR95936

16. L-ascorbate transport via PEP:Pyr PTS
   L-Ascorbate [extracellular space] + Phosphoenolpyruvate [cytosol] -> L-ascorbate-6-phosphate [cytosol] + Pyruvate [cytosol]
   Genes: k141_110_83 and k141_59_181

17. L asparagine reversible transport via proton symport
   L-Asparagine [extracellular space] + H+ [extracellular space] -> L-Asparagine [cytosol] + H+ [cytosol]
   Genes: k141_176_89 or k141_18_144 or k141_59_129
   MetaNetX MNXR96066

18. Arsenite transport via diffusion (extracellular to cytoplasm)
   Arsenite [cytosol] <-> Arsenite [extracellular space]
   Genes: k141_78_27

19. Arsenate transporter
   Arsenate [cytosol] -> Arsenate [extracellular space]
   Genes: k141_78_27

20. L-aspartate transport via ABC system, EC 3.6.3.21
   L-Aspartate [extracellular space] + ATP [cytosol] + H2O [cytosol] -> ADP [cytosol] + L-Aspartate [cytosol] + H+ [cytosol] + Phosphate [cytosol]
   Genes: k141_145_118 or k141_172_300 or k141_172_301 or k141_181_5 or (k141_172_300 and k141_172_301) or (k141_128_80 and k141_128_81 and k141_128_82)
   Rhea 29039, 29040; MetaNetX MNXR96103

21. L aspartate reversible transport via proton symport
   L-Aspartate [extracellular space] + H+ [extracellular space] -> L-Aspartate [cytosol] + H+ [cytosol]
   Genes: k141_105_4 or k141_176_89 or k141_18_144 or k141_59_129 or k141_59_72
   MetaNetX MNXR96106

22. Beta Alanine transport in via proton symport
   Beta-Alanine [extracellular space] + H+ [extracellular space] -> Beta-Alanine [cytosol] + H+ [cytosol]
   Genes: k141_126_335
   Rhea 29459, 29460; MetaNetX MNXR96212

23. Butanesulfonate transport via ABC system
   ATP [cytosol] + Butanesulfonate [extracellular space] + H2O [cytosol] -> ADP [cytosol] + Butanesulfonate [cytosol] + H+ [cytosol] + Phosphate [cytosol]
   Genes: k141_145_126 and k141_175_125
   MetaNetX MNXR96350

24. Calcium efflux  via ABC system, EC 3.6.3.8
   ATP [cytosol] + Calcium [cytosol] + H2O [cytosol] -> ADP [cytosol] + Calcium [extracellular space] + H+ [cytosol] + Phosphate [cytosol]
   Genes: k141_30_31
   Rhea 18105, 18106; MetaNetX MNXR96435

25. Calcium transport inout via proton antiporter
   Calcium [cytosol] + H+ [extracellular space] -> Calcium [extracellular space] + H+ [cytosol]
   Genes: k141_49_18
   MetaNetX MNXR96437

26. Cytochrome c peroxidase
   2 Ferrocytochrome c C42H53FeN8O6S2 [cytosol] + Hydrogen peroxide [periplasm] -> 2 Ferricytochrome c C42H52FeN8O6S2 [cytosol] + 2 H2O [periplasm]
   Genes: k141_188_9

27. Cadmium transport out via ABC system, EC 3.6.3.3, 3.6.3.46
   ATP [cytosol] + Cadmium [cytosol] + H2O [cytosol] -> ADP [cytosol] + Cadmium [extracellular space] + H+ [cytosol] + Phosphate [cytosol]
   Genes: k141_175_11 or k141_78_85
   Rhea 12132, 12133; MetaNetX MNXR96495

28. Cellobiose transport via ATP transporter
   ATP [cytosol] + Cellobiose [extracellular space] + H2O [cytosol] -> ADP [cytosol] + Cellobiose [cytosol] + H+ [cytosol] + Phosphate [cytosol]
   Genes: k141_18_43 and k141_19_16
   MetaNetX MNXR96587

29. L-carnitine transport via ABC system
   ATP [cytosol] + L-Carnitine [extracellular space] + H2O [cytosol] -> ADP [cytosol] + L-Carnitine [cytosol] + H+ [cytosol] + Phosphate [cytosol]
   Genes: k141_176_63 or (k141_176_62 and k141_176_63)
   Rhea 38719, 38720; MetaNetX MNXR96905

30. Cytosine transport in via proton symport
   Cytosine [extracellular space] + H+ [extracellular space] -> Cytosine [cytosol] + H+ [cytosol]
   Genes: k141_175_151
   Rhea 29935, 29936; MetaNetX MNXR96929

31. Crotonobetaine transport in via ABC system
   ATP [cytosol] + Crotonobetaine [extracellular space] + H2O [cytosol] -> ADP [cytosol] + Crotonobetaine [cytosol] + H+ [cytosol] + Phosphate [cytosol]
   Genes: k141_176_63 or (k141_176_62 and k141_176_63)
   MetaNetX MNXR96938

32. L-cysteine transport via ABC system, EC 3.6.3.21
   ATP [cytosol] + L-Cysteine [extracellular space] + H2O [cytosol] -> ADP [cytosol] + L-Cysteine [cytosol] + H+ [cytosol] + Phosphate [cytosol]
   Genes: k141_145_118 or k141_172_300 or k141_172_301 or k141_181_5 or (k141_14_77 and k141_172_301)
   Rhea 29783, 29784; MetaNetX MNXR97025

33. Cytidine transport in via proton symport
   Cytidine [extracellular space] + H+ [extracellular space] -> Cytidine [cytosol] + H+ [cytosol]
   Genes: k141_14_5 or k141_176_94 or k141_176_97
   Rhea 29983, 29984; MetaNetX MNXR97044

34. Major Facilitator(MFS) TCDB:2.A.1.14.6
   Chloride [extracellular space] <-> Chloride [cytosol]
   Genes: k141_13_20
   Rhea 29823, 29824; MetaNetX MNXR96797

35. D-alanine transport via proton symport
   D-Alanine [extracellular space] + H+ [extracellular space] -> D-Alanine [cytosol] + H+ [cytosol]
   Genes: k141_127_51 or k141_138_35 or k141_30_62
   Rhea 28903, 28904; MetaNetX MNXR97135

36. Dodecanoate transport via proton symport
   Dodecanoate (n-C12:0) [periplasm] + H+ [periplasm] -> Dodecanoate (n-C12:0) [cytosol] + H+ [cytosol]
   Genes: k141_14_37
   MetaNetX MNXR97210

37. Dihydroxyacetone transport via facilitated diffusion
   Dihydroxyacetone [extracellular space] <-> Dihydroxyacetone [cytosol]
   Genes: k141_121_94
   MetaNetX MNXR97367

38. Dipeptide transport via ABC system  ala asp
   Ala L asp L [extracellular space] + ATP [cytosol] + H2O [cytosol] -> ADP [cytosol] + Ala L asp L [cytosol] + H+ [cytosol] + Phosphate [cytosol]
   Genes: k141_172_24 or (k141_18_68 and k141_19_13 and k141_19_14 and k141_19_15)
   Rhea 37263, 37264; MetaNetX MNXR97467

39. Dipeptide transport via ABC system  gly glu
   ATP [cytosol] + Gly glu L [extracellular space] + H2O [cytosol] -> ADP [cytosol] + Gly glu L [cytosol] + H+ [cytosol] + Phosphate [cytosol]
   Genes: k141_172_24 or (k141_18_68 and k141_19_13 and k141_19_14 and k141_19_15)
   MetaNetX MNXR97468

40. Dipeptide transport via ABC system  met ala
   ATP [cytosol] + H2O [cytosol] + Met L ala L C8H16N2O3S [extracellular space] -> ADP [cytosol] + H+ [cytosol] + Met L ala L C8H16N2O3S [cytosol] + Phosphate [cytosol]
   Genes: k141_172_24 or (k141_18_68 and k141_19_13 and k141_19_14 and k141_19_15)
   MetaNetX MNXR97470

41. Dipeptide transport via ABC system  gly asp
   ATP [cytosol] + Gly asp L [extracellular space] + H2O [cytosol] -> ADP [cytosol] + Gly asp L [cytosol] + H+ [cytosol] + Phosphate [cytosol]
   Genes: k141_172_24 or (k141_18_68 and k141_19_13 and k141_19_14 and k141_19_15)
   MetaNetX MNXR142734

42. Dipeptide transport via ABC system  gly pro L
   ATP [cytosol] + Gly pro L C7H12N2O3 [extracellular space] + H2O [cytosol] -> ADP [cytosol] + Gly pro L C7H12N2O3 [cytosol] + H+ [cytosol] + Phosphate [cytosol]
   Genes: k141_172_24 or (k141_18_68 and k141_19_13 and k141_19_14 and k141_19_15)
   MetaNetX MNXR97472

43. Dipeptide transport via ABC system  cgly
   ATP [cytosol] + Cys Gly [extracellular space] + H2O [cytosol] -> ADP [cytosol] + Cys Gly [cytosol] + H+ [cytosol] + Phosphate [cytosol]
   Genes: k141_172_24 or (k141_18_68 and k141_19_13 and k141_19_14 and k141_19_15)
   MetaNetX MNXR96656

44. Dipeptide transport via ABC system  ala glu
   Ala L glu L [extracellular space] + ATP [cytosol] + H2O [cytosol] -> ADP [cytosol] + Ala L glu L [cytosol] + H+ [cytosol] + Phosphate [cytosol]
   Genes: k141_172_24 or (k141_18_68 and k141_19_13 and k141_19_14 and k141_19_15)
   MetaNetX MNXR97474

45. Dipeptide transport via ABC system  gly asn
   ATP [cytosol] + Gly asn L [extracellular space] + H2O [cytosol] -> ADP [cytosol] + Gly asn L [cytosol] + H+ [cytosol] + Phosphate [cytosol]
   Genes: k141_172_24 or (k141_18_68 and k141_19_13 and k141_19_14 and k141_19_15)
   MetaNetX MNXR97479

46. 5-Deoxy-D-ribose transport by diffusion
   5'-deoxyribose [cytosol] -> 5'-deoxyribose [extracellular space]

47. S-methyl-5-thio-D-ribose 1-phosphate transport via diffusion
   5-Methylthio-5-deoxy-D-ribulose 1-phosphate [cytosol] -> 5-Methylthio-5-deoxy-D-ribulose 1-phosphate [extracellular space]

48. D-serine transport via proton symport
   H+ [extracellular space] + D-Serine [extracellular space] -> H+ [cytosol] + D-Serine [cytosol]
   Genes: k141_127_51 or k141_138_35 or k141_30_62
   MetaNetX MNXR97798

49. 1-deoxy-d-xyluose transport
   1-deoxy-D-xylulose [extracellular space] <-> 1-deoxy-D-xylulose [periplasm]
   Genes: k141_176_148 or k141_181_131 or k141_18_86 or k141_191_58
   Rhea 28446, 28447; MetaNetX MNXR97833

50. Ethanolamine transport inout via proton symport
   Ethanolamine [extracellular space] + H+ [extracellular space] -> Ethanolamine [cytosol] + H+ [cytosol]
   Genes: k141_110_57
   MetaNetX MNXR97975

51. Ethanesulfonate transport via ABC system
   ATP [cytosol] + Ethanesulfonate [extracellular space] + H2O [cytosol] -> ADP [cytosol] + Ethanesulfonate [cytosol] + H+ [cytosol] + Phosphate [cytosol]
   Genes: k141_145_126 and k141_175_125
   MetaNetX MNXR97977

52. Iron (II) transport via ABC system
   ATP [cytosol] + Fe2+ [extracellular space] + H2O [cytosol] -> ADP [cytosol] + Fe2+ [cytosol] + H+ [cytosol] + Phosphate [cytosol]
   Genes: k141_128_145 or k141_78_148 or (k141_128_143 and k141_163_12) or (k141_128_143 and k141_128_144 and k141_128_145) or (k141_128_145 and k141_163_10 and k141_163_11 and k141_163_12)
   MetaNetX MNXR99504

53. Iron transport from ferric-dicitrate via ABC system
   ATP [cytosol] + Fe(III)dicitrate [extracellular space] + H2O [cytosol] -> ADP [cytosol] + 2 Citrate [cytosol] + Iron (Fe3+) [cytosol] + H+ [cytosol] + Phosphate [cytosol]
   Genes: k141_128_143 and k141_128_144

54. Ferric iron uptake, plasma membrane
   Iron (Fe3+) [extracellular space] <-> Iron (Fe3+) [cytosol]
   Genes: (k141_145_55 and k141_145_56) or (k141_145_56 and k141_32_10)
   Rhea 34971, 34972; MetaNetX MNXR99522

55. Iron (III) transport via ABC system, EC 3.6.3.30
   ATP [cytosol] + Iron (Fe3+) [extracellular space] + H2O [cytosol] -> ADP [cytosol] + Iron (Fe3+) [cytosol] + H+ [cytosol] + Phosphate [cytosol]
   Genes: k141_128_145 or k141_49_41 or k141_59_30 or k141_78_13 or k141_78_14 or (k141_49_41 and k141_49_42) or (k141_49_41 and k141_78_13) or (k141_49_42 and k141_78_14) or (k141_73_9 and k141_78_13) or (k141_78_13 and k141_78_14)
   Rhea 12332, 12333; MetaNetX MNXR99525

56. Iron  III  dicitrate transport via ABC system
   ATP [cytosol] + 2 Citrate [extracellular space] + Iron (Fe3+) [extracellular space] + H2O [cytosol] -> ADP [cytosol] + 2 Citrate [cytosol] + Iron (Fe3+) [cytosol] + H+ [cytosol] + Phosphate [cytosol]
   Genes: k141_163_9 or k141_78_14 or (k141_49_41 and k141_49_42) or (k141_78_13 and k141_78_14) or (k141_128_143 and k141_163_10 and k141_163_12)
   MetaNetX MNXR99538

57. Formate transport in via proton symport
   Formate [extracellular space] + H+ [extracellular space] -> Formate [cytosol] + H+ [cytosol]
   Genes: k141_110_16 or k141_181_106
   MetaNetX MNXR99621

58. D-fructose transport via PEP:Pyr PTS
   D-Fructose [extracellular space] + Phosphoenolpyruvate [cytosol] -> D-Fructose 1-phosphate [cytosol] + Pyruvate [cytosol]
   Genes: k141_176_100 or k141_184_121 or (k141_110_83 and k141_172_205) or (k141_110_83 and k141_172_206) or (k141_110_83 and k141_172_207) or (k141_110_83 and k141_176_100) or (k141_121_119 and k141_121_120) or (k141_172_207 and k141_184_119) or (k141_172_207 and k141_184_118 and k141_59_15) or (k141_172_207 and k141_184_119 and k141_59_14) or (k141_110_83 and k141_172_205 and k141_172_206 and k141_172_207) or (k141_172_205 and k141_172_207 and k141_184_119 and k141_59_14)
   MetaNetX MNXR99661

59. Fumarate reversible transport via symport
   Fumarate [extracellular space] + H+ [extracellular space] -> Fumarate [cytosol] + H+ [cytosol]
   Genes: k141_35_36 or k141_36_8
   MetaNetX MNXR99713

60. D-galactonate transport via proton symport, reversible
   D-Galactonate [extracellular space] + H+ [extracellular space] -> D-Galactonate [cytosol] + H+ [cytosol]
   Genes: k141_184_112
   Rhea 29835, 29836; MetaNetX MNXR99960

61. Galactarate transport in via proton symport
   D Galactarate [extracellular space] + H+ [extracellular space] -> D Galactarate [cytosol] + H+ [cytosol]
   Genes: k141_126_209
   MetaNetX MNXR99962

62. Galactitol transport via PEP:Pyr PTS
   Galactitol [extracellular space] + Phosphoenolpyruvate [cytosol] -> Galactitol 1-phosphate [cytosol] + Pyruvate [cytosol]
   Genes: k141_110_83 or (k141_176_24 and k141_78_50) or (k141_186_18 and k141_186_19) or (k141_110_83 and k141_186_19 and k141_78_50)
   MetaNetX MNXR100018

63. D-galacturonate transport via proton symport, reversible
   D-Galacturonate [extracellular space] + H+ [extracellular space] -> D-Galacturonate [cytosol] + H+ [cytosol]
   Genes: k141_126_209
   MetaNetX MNXR100020

64. D-galactose transport via ABC system, EC 3.6.3.17
   ATP [cytosol] + D-Galactose [extracellular space] + H2O [cytosol] -> ADP [cytosol] + D-Galactose [cytosol] + H+ [cytosol] + Phosphate [cytosol]
   Genes: k141_176_83 or (k141_59_27 and k141_59_28 and k141_59_29)
   MetaNetX MNXR100023

65. D galactose transport in via proton symport
   D-Galactose [extracellular space] + H+ [extracellular space] -> D-Galactose [cytosol] + H+ [cytosol]
   Genes: k141_126_159 or k141_126_197 or k141_138_73 or k141_172_163 or k141_59_111
   Rhea 29019, 29020; MetaNetX MNXR100026

66. D-glucosamine transport via PEP:Pyr PTS
   D-Glucosamine [extracellular space] + Phosphoenolpyruvate [cytosol] -> D-Glucosamine 6-phosphate [cytosol] + Pyruvate [cytosol]
   Genes: k141_110_83 or k141_126_285 or k141_30_33 or (k141_110_83 and k141_128_66)
   MetaNetX MNXR100034

67. Gamma butyrobetaine transport in via ABC system
   ATP [cytosol] + Gamma-butyrobetaine [extracellular space] + H2O [cytosol] -> ADP [cytosol] + Gamma-butyrobetaine [cytosol] + H+ [cytosol] + Phosphate [cytosol]
   Genes: k141_176_62 and k141_176_63
   MetaNetX MNXR100052

68. D-gluconate transport via proton symport, reversible
   D-Gluconate [extracellular space] + H+ [extracellular space] -> D-Gluconate [cytosol] + H+ [cytosol]
   Genes: k141_186_10 or k141_78_141
   Rhea 28831, 28832; MetaNetX MNXR100209

69. D-glucuronate transport via proton symport, reversible
   D-Glucuronate [extracellular space] + H+ [extracellular space] -> D-Glucuronate [cytosol] + H+ [cytosol]
   Genes: k141_126_209 or k141_126_224
   Rhea 28955, 28956; MetaNetX MNXR100234

70. D-glucose transport via ABC system, EC 3.6.3.17
   ATP [cytosol] + D-Glucose [extracellular space] + H2O [cytosol] -> ADP [cytosol] + D-Glucose [cytosol] + H+ [cytosol] + Phosphate [cytosol]
   Genes: k141_78_103 or (k141_59_27 and k141_78_104) or (k141_59_27 and k141_59_28 and k141_59_29) or (k141_59_27 and k141_78_102 and k141_78_104)
   MetaNetX MNXR100236

71. D-glucose transport via PEP:Pyr PTS
   D-Glucose [extracellular space] + Phosphoenolpyruvate [cytosol] -> D-Glucose 6-phosphate [cytosol] + Pyruvate [cytosol]
   Genes: k141_126_285 or (k141_110_82 and k141_172_10) or (k141_110_83 and k141_172_205) or (k141_110_83 and k141_172_206) or (k141_110_83 and k141_172_207) or (k141_110_83 and k141_71_91)
   MetaNetX MNXR100237

72. L-glutamine transport via ABC system, EC 3.6.3.21
   ATP [cytosol] + L-Glutamine [extracellular space] + H2O [cytosol] -> ADP [cytosol] + L-Glutamine [cytosol] + H+ [cytosol] + Phosphate [cytosol]
   Genes: k141_145_118 or k141_172_300 or k141_172_301 or k141_181_5 or k141_181_84 or (k141_128_82 and k141_14_75) or (k141_181_5 and k141_181_6) or (k141_181_7 and k141_181_84) or (k141_172_301 and k141_172_303 and k141_181_5) or (k141_172_301 and k141_181_6 and k141_181_7 and k141_184_248)
   Rhea 29895, 29896; MetaNetX MNXR100258

73. Glucan transport via ATP transporter
   ATP [cytosol] + Beta-1,3/1,4-glucan (Barley, n=6, Glc beta1->3,4 Glc) [extracellular space] + H2O [cytosol] -> ADP [cytosol] + Beta-1,3/1,4-glucan (Barley, n=6, Glc beta1->3,4 Glc) [cytosol] + H+ [cytosol] + Phosphate [cytosol]
   Genes: k141_176_112
   MetaNetX MNXR100279

74. Glucan transport via ATP transporter
   ATP [cytosol] + Beta-1,3/1,4-glucan (Barley, n=4, Glc beta1->3,4 Glc) [extracellular space] + H2O [cytosol] -> ADP [cytosol] + Beta-1,3/1,4-glucan (Barley, n=4, Glc beta1->3,4 Glc) [cytosol] + H+ [cytosol] + Phosphate [cytosol]
   Genes: k141_176_112
   MetaNetX MNXR100280

75. L-glutamate transport via ABC system, EC 3.6.3.21
   ATP [cytosol] + L-Glutamate [extracellular space] + H2O [cytosol] -> ADP [cytosol] + L-Glutamate [cytosol] + H+ [cytosol] + Phosphate [cytosol]
   Genes: k141_145_118 or k141_172_300 or k141_172_301 or k141_181_5 or (k141_172_300 and k141_172_301) or (k141_181_5 and k141_181_6) or (k141_128_80 and k141_128_81 and k141_128_82)
   Rhea 29035, 29036; MetaNetX MNXR100299

76. L glutamate transport via proton symport  reversible
   L-Glutamate [extracellular space] + H+ [extracellular space] -> L-Glutamate [cytosol] + H+ [cytosol]
   Genes: k141_105_4 or k141_172_163 or k141_176_89 or k141_59_72
   MetaNetX MNXR100300

77. Na+/glutamate symport
   L-Glutamate [extracellular space] + Sodium [extracellular space] -> L-Glutamate [cytosol] + Sodium [cytosol]
   Genes: k141_105_4 or k141_128_20 or k141_172_118 or k141_59_72
   Rhea 29031, 29032; MetaNetX MNXR100285

78. Glycerol 3 phosphate transport in via proton symport
   Glycerol 3-phosphate [extracellular space] + H+ [extracellular space] -> Glycerol 3-phosphate [cytosol] + H+ [cytosol]
   Genes: k141_176_175
   MetaNetX MNXR100309

79. Glycine betaine transport via ABC system
   ATP [cytosol] + Glycine betaine [extracellular space] + H2O [cytosol] -> ADP [cytosol] + Glycine betaine [cytosol] + H+ [cytosol] + Phosphate [cytosol]
   Genes: k141_176_63 or (k141_126_317 and k141_126_318) or (k141_176_62 and k141_176_63) or (k141_176_63 and k141_176_65) or (k141_126_318 and k141_176_63 and k141_176_65)
   Rhea 32783, 32784; MetaNetX MNXR100314

80. Glycine betaine transport via proton symport, reversible
   Glycine betaine [extracellular space] + H+ [extracellular space] -> Glycine betaine [cytosol] + H+ [cytosol]
   Genes: k141_180_4
   MetaNetX MNXR100315

81. Sn-Glycerol 3-phosphate transport via ABC system, EC 3.6.3.20
   ATP [cytosol] + Glycerol 3-phosphate [extracellular space] + H2O [cytosol] -> ADP [cytosol] + Glycerol 3-phosphate [cytosol] + H+ [cytosol] + Phosphate [cytosol]
   Genes: (k141_78_101 and k141_78_102) or (k141_78_103 and k141_78_104)
   Rhea 21668, 21669; MetaNetX MNXR100320

82. Glycerol-3-phosphate : phosphate antiporter
   Glycerol 3-phosphate [extracellular space] + Phosphate [cytosol] -> Glycerol 3-phosphate [cytosol] + Phosphate [extracellular space]
   Genes: k141_176_175 or k141_95_1 or k141_95_27
   Rhea 29015, 29016; MetaNetX MNXR100321

83. Gly-Cys ABC transporters
   ATP [cytosol] + Gly-Cys [extracellular space] + H2O [cytosol] -> ADP [cytosol] + Gly-Cys [cytosol] + Phosphate [cytosol]
   Genes: k141_172_24

84. Dipeptide transport via ABC system gly-gln
   ATP [cytosol] + Gly-Gln [extracellular space] + H2O [cytosol] -> ADP [cytosol] + Gly-Gln [cytosol] + H+ [cytosol] + Phosphate [cytosol]
   Genes: k141_172_24

85. Tripeptide transport
   ATP [cytosol] + Glycine-glycine-glutamine tripeptide [extracellular space] + H2O [cytosol] -> ADP [cytosol] + Glycine-glycine-glutamine tripeptide [cytosol] + H+ [cytosol] + Phosphate [cytosol]
   Genes: k141_172_24

86. Gly-Leu ABC transporters
   ATP [cytosol] + Gly-Leu [extracellular space] + H2O [cytosol] -> ADP [cytosol] + Gly-Leu [cytosol] + Phosphate [cytosol]
   Genes: k141_172_24

87. Dipeptide transport via ABC system gly-met
   ATP [cytosol] + Gly-Met [extracellular space] + H2O [cytosol] -> ADP [cytosol] + Gly-Met [cytosol] + H+ [cytosol] + Phosphate [cytosol]
   Genes: k141_172_24

88. Gly-Phe ABC transporters
   ATP [cytosol] + Gly-Phe [extracellular space] + H2O [cytosol] -> ADP [cytosol] + Gly-Phe [cytosol] + Phosphate [cytosol]
   Genes: k141_172_24

89. Gly-Try ABC transporters
   ATP [cytosol] + Gly-Tyr [extracellular space] + H2O [cytosol] -> ADP [cytosol] + Gly-Tyr [cytosol] + Phosphate [cytosol]
   Genes: k141_172_24

90. Glycine transport via ABC system
   ATP [cytosol] + Glycine [periplasm] + H2O [cytosol] -> ADP [cytosol] + Glycine [cytosol] + H+ [cytosol] + Phosphate [cytosol]
   Genes: (k141_175_161 and k141_78_100 and k141_78_98 and k141_78_99) or (k141_184_245 and k141_184_246 and k141_184_247 and k141_184_248)
   MetaNetX MNXR100367

91. Glutathione transport
   ATP [cytosol] + Reduced glutathione [extracellular space] + H2O [cytosol] -> ADP [cytosol] + Reduced glutathione [cytosol] + H+ [cytosol] + Phosphate [cytosol]
   Genes: (k141_14_77 and k141_172_301) or (k141_172_300 and k141_172_301) or (k141_181_28 and k141_19_14) or (k141_176_112 and k141_181_28 and k141_181_31 and k141_18_44) or (k141_176_112 and k141_181_28 and k141_18_42 and k141_18_44) or (k141_176_112 and k141_181_28 and k141_18_44 and k141_78_57) or (k141_181_28 and k141_181_31 and k141_18_43 and k141_18_44) or (k141_181_28 and k141_18_42 and k141_18_43 and k141_18_44) or (k141_181_28 and k141_18_43 and k141_18_44 and k141_78_57)

92. H2s transport (diffusion)
   Hydrogen sulfide [cytosol] <-> Hydrogen sulfide [extracellular space]
   Genes: none (spontaneous)
   MetaNetX MNXR100494

93. Bicarbonate transport via ABC
   ATP [cytosol] + H2O [cytosol] + Bicarbonate [extracellular space] -> ADP [cytosol] + H+ [cytosol] + Bicarbonate [cytosol] + Phosphate [cytosol]
   Genes: k141_181_16
   MetaNetX MNXR96227

94. Hexadecanoate transport via proton symport
   H+ [periplasm] + Hexadecanoate (n-C16:0) [periplasm] -> H+ [cytosol] + Hexadecanoate (n-C16:0) [cytosol]
   Genes: k141_14_40
   MetaNetX MNXR100583

95. Heme transport via ABC system, EC 3.6.3.41
   ATP [cytosol] + H2O [cytosol] + Protoheme [extracellular space] -> ADP [cytosol] + H+ [cytosol] + Protoheme [cytosol] + Phosphate [cytosol]
   Genes: k141_163_12 or k141_176_133 or (k141_163_11 and k141_163_12)
   Rhea 19261, 19262; MetaNetX MNXR100597

96. Hexanesulfonate transport via ABC system
   ATP [cytosol] + H2O [cytosol] + Hexanesulfonate [extracellular space] -> ADP [cytosol] + H+ [cytosol] + Hexanesulfonate [cytosol] + Phosphate [cytosol]
   Genes: k141_145_126 and k141_175_125
   MetaNetX MNXR100620

97. Mercury transport
   Mercury charged 2 [extracellular space] <-> Mercury charged 2 [cytosol]
   Rhea 32815, 32816; MetaNetX MNXR100625

98. L-histidine transport via ABC system, EC 3.6.3.21
   ATP [cytosol] + H2O [cytosol] + L-Histidine [extracellular space] -> ADP [cytosol] + H+ [cytosol] + L-Histidine [cytosol] + Phosphate [cytosol]
   Genes: k141_145_118 or k141_14_73 or k141_14_75 or k141_14_76 or k141_14_77 or k141_172_300 or k141_172_301 or k141_181_5
   Rhea 29891, 29892; MetaNetX MNXR100644

99. L histidine reversible transport via proton symport
   H+ [extracellular space] + L-Histidine [extracellular space] -> H+ [cytosol] + L-Histidine [cytosol]
   Genes: k141_176_89
   Rhea 37047, 37048; MetaNetX MNXR100645

100. Hydroxymethl pyrimidine phosphate ABC transport
   4-Amino-5-hydroxymethyl-2-methylpyrimidine [extracellular space] + ATP [cytosol] + H2O [cytosol] -> 4-Amino-5-hydroxymethyl-2-methylpyrimidine [cytosol] + ADP [cytosol] + H+ [cytosol] + Phosphate [cytosol]
   Genes: k141_181_16

101. Ydroxyphenylacetate transport in via proton symporter
   4-Hydroxyphenylacetate [extracellular space] + H+ [extracellular space] -> 4-Hydroxyphenylacetate [cytosol] + H+ [cytosol]
   Genes: k141_71_32
   MetaNetX MNXR95020

102. Hydroquinone transport inout via proton symport
   H+ [extracellular space] + Hydroquinone [extracellular space] <-> H+ [cytosol] + Hydroquinone [cytosol]
   MetaNetX MNXR100703

103. Indoleacetaldehyde transport  extracellular
   Indole 3 acetaldehyde [cytosol] <-> Indole 3 acetaldehyde [extracellular space]
   MetaNetX MNXR100791

104. L-isoleucine transport via ABC system
   ATP [cytosol] + H2O [cytosol] + L-Isoleucine [extracellular space] -> ADP [cytosol] + H+ [cytosol] + L-Isoleucine [cytosol] + Phosphate [cytosol]
   Genes: k141_145_118 or k141_172_300 or k141_172_301 or k141_181_5 or (k141_78_100 and k141_78_97 and k141_78_98 and k141_78_99)
   Rhea 29819, 29820; MetaNetX MNXR100821

105. L isoleucine reversible transport via proton symport
   H+ [extracellular space] + L-Isoleucine [extracellular space] -> H+ [cytosol] + L-Isoleucine [cytosol]
   Genes: k141_175_94
   MetaNetX MNXR100822

106. Inositol transport in via ABC transport
   ATP [cytosol] + H2O [cytosol] + Myo-Inositol [extracellular space] -> ADP [cytosol] + H+ [cytosol] + Myo-Inositol [cytosol] + Phosphate [cytosol]
   Genes: k141_78_104
   MetaNetX MNXR100846

107. Inositol transport in via proton symport
   H+ [extracellular space] + Myo-Inositol [extracellular space] -> H+ [cytosol] + Myo-Inositol [cytosol]
   Genes: k141_126_159 or k141_126_35 or k141_138_73
   MetaNetX MNXR100841

108. Inosine transport in via proton symport
   H+ [extracellular space] + Inosine [extracellular space] -> H+ [cytosol] + Inosine [cytosol]
   Genes: k141_14_5
   Rhea 29963, 29964; MetaNetX MNXR100850

109. Isethionate transport via ABC system
   ATP [cytosol] + H2O [cytosol] + Isethionate [extracellular space] -> ADP [cytosol] + H+ [cytosol] + Isethionate [cytosol] + Phosphate [cytosol]
   Genes: k141_145_126 and k141_175_125
   MetaNetX MNXR100880

110. Lactose transport via ABC system (import)
   ATP [cytosol] + H2O [cytosol] + Lactose [extracellular space] -> ADP [cytosol] + H+ [cytosol] + Lactose [cytosol] + Phosphate [cytosol]
   Genes: k141_18_43 or k141_78_103 or (k141_78_102 and k141_78_103)
   MetaNetX MNXR101024

111. L-leucine transport via ABC system
   ATP [cytosol] + H2O [cytosol] + L-Leucine [extracellular space] -> ADP [cytosol] + H+ [cytosol] + L-Leucine [cytosol] + Phosphate [cytosol]
   Genes: k141_145_118 or k141_172_300 or k141_172_301 or k141_181_5 or (k141_78_100 and k141_78_97 and k141_78_98 and k141_78_99)
   Rhea 29807, 29808; MetaNetX MNXR101054

112. L-leucine transport in via sodium symport
   L-Leucine [periplasm] + Sodium [periplasm] <-> L-Leucine [cytosol] + Sodium [cytosol]
   Genes: k141_175_94
   Rhea 29263, 29264; MetaNetX MNXR101056

113. L leucine reversible transport via proton symport
   H+ [extracellular space] + L-Leucine [extracellular space] -> H+ [cytosol] + L-Leucine [cytosol]
   Genes: k141_175_94
   MetaNetX MNXR101055